Lysine biosynthesis in an organism or community that the file does not name
Subsystem of bin7.fa_assembly.RAST.mdl (vicru93/Community-scale-metabolic-modelling-in-AD), a genome-scale metabolic model of an organism or community that the file does not name. It holds 10 reactions and 14 genes.
The model file names no subsystems; reactions are grouped by the subsystem or pathway that their identifiers have in BiGG, VMH, KEGG or MetaCyc, so a group may be only a fragment of its pathway.

reaction | equation | compartment | EC | gene rule | PMID
meso-2,6-diaminoheptanedioate:NADP+ oxidoreductase (deaminating) | H2O + NADP + meso-2,6-Diaminopimelate <=> NADPH + NH3 + H+ + L-2-Amino-6-oxopimelate | cytosol | 1.4.1.16 | bin7.fa_assembly.RAST.CDS.106_mRNA and bin7.fa_assembly.RAST.CDS.106 | -
rxn03012 | L-2-Amino-6-oxopimelate => H2O + H+ + tetrahydrodipicolinate | cytosol | 3.5.99.- | - | -
2,3,4,5-Tetrahydrodipicolinate:NADP+ oxidoreductase | NADP + tetrahydrodipicolinate <=> NADPH + H+ + Dihydrodipicolinate | cytosol | 1.3.1.26 | bin7.fa_assembly.RAST.CDS.70 and bin7.fa_assembly.RAST.CDS.70_mRNA | -
2,3,4,5-tetrahydrodipicolinate:NADP+ 4-oxidoreductase | H2O + NADP + tetrahydrodipicolinate <=> NADPH + H+ + (2S,4S)-4-Hydroxy-2,3,4,5-tetrahydrodipicolinate | cytosol | - | bin7.fa_assembly.RAST.CDS.70 and bin7.fa_assembly.RAST.CDS.70_mRNA | -
2,3,4,5-tetrahydrodipicolinate:NAD+ 4-oxidoreductase | H2O + NAD + tetrahydrodipicolinate <=> NADH + H+ + (2S,4S)-4-Hydroxy-2,3,4,5-tetrahydrodipicolinate | cytosol | 1.17.1.8 | bin7.fa_assembly.RAST.CDS.70 and bin7.fa_assembly.RAST.CDS.70_mRNA | -
meso-2,6-diaminoheptanedioate carboxy-lyase (L-lysine-forming) | H+ + meso-2,6-Diaminopimelate => CO2 + L-Lysine | cytosol | 4.1.1.20 | bin7.fa_assembly.RAST.CDS.275 and bin7.fa_assembly.RAST.CDS.275_mRNA | -
N-Succinyl-LL-2,6-diaminoheptanedioate amidohydrolase | H2O + N-Succinyl-L-2,6-diaminopimelate <=> Succinate + LL-2,6-Diaminopimelate | cytosol | 3.5.1.18 | bin7.fa_assembly.RAST.CDS.1749 and bin7.fa_assembly.RAST.CDS.1749_mRNA and bin7.fa_assembly.RAST.CDS.669 and bin7.fa_assembly.RAST.CDS.669_mRNA | -
L-aspartate-4-semialdehyde hydro-lyase [adding pyruvate and cyclizing; (2S,4S)-4-hydroxy-2,3,4,5-tetrahydrodipicolinate-forming] | Pyruvate + L-Aspartate4-semialdehyde => H2O + H+ + (2S,4S)-4-Hydroxy-2,3,4,5-tetrahydrodipicolinate | cytosol | 4.3.3.7 | bin7.fa_assembly.RAST.CDS.845_mRNA and bin7.fa_assembly.RAST.CDS.845 | -
UDP-N-acetylmuramoyl-L-alanyl-D-glutamate:(L)-meso-2,6-diaminoheptanedioate gamma-ligase (ADP-forming) | ATP + meso-2,6-Diaminopimelate + UDP-N-acetylmuramoyl-L-alanyl-D-glutamate => ADP + Phosphate + H+ + UDP-N-acetylmuramoyl-L-alanyl-D-gamma-glutamyl-meso-2-6-diaminopimelate | cytosol | 6.3.2.13 | - | -
UDP-N-acetylmuramoyl-L-alanyl-D-glutamyl-meso-2,6-diaminoheptanedioate:D-alanyl-D-alanine ligase(ADP-forming) | ATP + Ala-Ala + UDP-N-acetylmuramoyl-L-alanyl-D-gamma-glutamyl-meso-2-6-diaminopimelate => ADP + Phosphate + H+ + UDP-N-acetylmuramoyl-L-alanyl-D-glutamyl-6-carboxy-L-lysyl-D-alanyl- D-alanine | cytosol | 6.3.2.10, 6.3.2.15 | bin7.fa_assembly.RAST.CDS.386_mRNA and bin7.fa_assembly.RAST.CDS.386 | -

Genes: bin7.fa_assembly.RAST.CDS.106_mRNA, bin7.fa_assembly.RAST.CDS.106, bin7.fa_assembly.RAST.CDS.275, bin7.fa_assembly.RAST.CDS.275_mRNA, bin7.fa_assembly.RAST.CDS.386_mRNA, bin7.fa_assembly.RAST.CDS.386, bin7.fa_assembly.RAST.CDS.70, bin7.fa_assembly.RAST.CDS.70_mRNA, bin7.fa_assembly.RAST.CDS.1749, bin7.fa_assembly.RAST.CDS.1749_mRNA, bin7.fa_assembly.RAST.CDS.669, bin7.fa_assembly.RAST.CDS.669_mRNA, bin7.fa_assembly.RAST.CDS.845_mRNA, bin7.fa_assembly.RAST.CDS.845